# Cardiolipin Biosynthesis CL(15:0/a-15:0/a-17:0/i-24:0) (SMP0300511)

Organism: Mus musculus
Category: Metabolite Pathway / Metabolic

## Description
Cardiolipin (CL) is an important component of the inner mitochondrial membrane where it constitutes about 20% of the total lipid composition. It is essential for the optimal function of numerous enzymes that are involved in mitochondrial energy metabolism (Wikipedia). Cardiolipin biosynthesis occurs mainly in the mitochondria, but there also exists an alternative synthesis route for CDP-diacylglycerol that takes place in the endoplasmic reticulum. This second route may supplement this pathway. All membrane-localized enzymes are coloured dark green in the image. First, dihydroxyacetone phosphate (or glycerone phosphate) from glycolysis is used by the cytosolic enzyme glycerol-3-phosphate dehydrogenase [NAD(+)] to synthesize sn-glycerol 3-phosphate. Second, the mitochondrial outer membrane enzyme glycerol-3-phosphate acyltransferase esterifies an acyl-group to the sn-1 position of sn-glycerol 3-phosphate to form 1-acyl-sn-glycerol 3-phosphate (lysophosphatidic acid or LPA). Third, the enzyme 1-acyl-sn-glycerol-3-phosphate acyltransferase converts LPA into phosphatidic acid (PA or 1,2-diacyl-sn-glycerol 3-phosphate) by esterifying an acyl-group to the sn-2 position of the glycerol backbone. PA is then transferred to the inner mitochondrial membrane to continue cardiolipin synthesis. Fourth, magnesium-dependent phosphatidate cytidylyltransferase catalyzes the conversion of PA into CDP-diacylglycerol. Fifth, CDP-diacylglycerol--glycerol-3-phosphate 3-phosphatidyltransferase synthesizes phosphatidylglycerophosphate (PGP). Sixth, phosphatidylglycerophosphatase and protein-tyrosine phosphatase dephosphorylates PGP to form phosphatidylglycerol (PG). Last, cardiolipin synthase catalyzes the synthesis of cardiolipin by transferring a phosphatidyl group from a second CDP-diacylglycerol to PG. It requires a divalent metal cation cofactor.

## Proteins
Glycerol-3-phosphate dehydrogenase [NAD(+)], cytoplasmic (Gpd1, P13707); Glycerol-3-phosphate dehydrogenase [NAD(+)], cytoplasmic (Gpd1, Q5DTS5); 1-Acyl-sn-glycerol-3-phosphate acyltransferase epsilon (Agpat5, Q9D1E8); 1-acyl-sn-glycerol-3-phosphate acyltransferase epsilon (Agpat5, Q8CGN6); Phosphatidate cytidylyltransferase 2 (Cds2, Q99L43); Phosphatidate cytidylyltransferase 2 (Cds2, Q6NSU1); CDP-diacylglycerol--glycerol-3-phosphate 3-phosphatidyltransferase, mitochondrial (Pgs1, Q8BHF7); CDP-diacylglycerol--glycerol-3-phosphate 3-phosphatidyltransferase, mitochondrial (Pgs1, Q8R4R7); Phosphatidylglycerophosphatase and protein-tyrosine phosphatase 1 (Ptpmt1, Q66GT5); Phosphatidylglycerophosphatase and protein-tyrosine phosphatase 1 (Ptpmt1, Q9D622); Glycerol-3-phosphate acyltransferase; Cardiolipin synthase

## Genes in the diagram
Gpam, Crls1

## Metabolites
CDP-DG(15:0/15:0); Coenzyme A; Cytidine monophosphate; Cytidine triphosphate; Dihydroxyacetone phosphate; Glycerol 3-phosphate; Hydrogen Ion; LysoPA(15:0/0:0); NAD; NADH; Oleoyl-CoA; PA(15:0/15:0); PG(16:0/16:0); PGP(15:0/15:0); Phosphate; Pyrophosphate; Tetradecanoyl-CoA ; Water

## Reactions among these elements
1. Dihydroxyacetone phosphate + NADH => Glycerol 3-phosphate + NAD; enzyme: Glycerol-3-phosphate dehydrogenase [NAD(+)], cytoplasmic (Gpd1)
2. CDP-DG(15:0/15:0) + Glycerol 3-phosphate => PGP(15:0/15:0) + Cytidine monophosphate; enzyme: CDP-diacylglycerol--glycerol-3-phosphate 3-phosphatidyltransferase, mitochondrial

## References
PMID 3027100, PMID 3755721, PMID 3015943, PMID 1721057, PMID 16682971, PMID 16141072